One subsystem of SRR9206371.asm1 (Gibbons-Lab/2021_microbiome_course_data), a genome-scale metabolic model of an organism or community that the file does not name: 154 reactions and 46 genes.
The model file names no subsystems; reactions are grouped by the subsystem or pathway that their identifiers have in BiGG, VMH, KEGG or MetaCyc, so a group may be only a fragment of its pathway.

reaction | equation | compartment | EC | gene rule | PMID
1,2 diacylglycerol transport via flipping (periplasm to cytoplasm, n-C14:0) | 1,2-Diacyl-sn-glycerol (ditetradecanoyl, n-C14:0) [periplasm] → 1,2-Diacyl-sn-glycerol (ditetradecanoyl, n-C14:0) [cytosol] | several | - | - | -
1,2 diacylglycerol transport via flipping (periplasm to cytoplasm, n-C16:0) | 1,2-Diacyl-sn-glycerol (dihexadecanoyl, n-C16:0) [periplasm] → 1,2-Diacyl-sn-glycerol (dihexadecanoyl, n-C16:0) [cytosol] | several | - | - | -
1,2 diacylglycerol transport via flipping (periplasm to cytoplasm, n-C18:0) | 1,2-Diacyl-sn-glycerol (dioctadecanoyl, n-C18:0) [periplasm] → 1,2-Diacyl-sn-glycerol (dioctadecanoyl, n-C18:0) [cytosol] | several | - | - | -
1,2 diacylglycerol transport via flipping (periplasm to cytoplasm, n-C18:1) | 1,2-Diacyl-sn-glycerol (dioctadec-11-enoyl, n-C18:1) [periplasm] → 1,2-Diacyl-sn-glycerol (dioctadec-11-enoyl, n-C18:1) [cytosol] | several | - | - | -
1,4-alpha-D-glucan transport via ABC system (periplasm) | 1,4-alpha-D-glucan [periplasm] + ATP [cytosol] + H2O [cytosol] → 1,4-alpha-D-glucan [cytosol] + ADP [cytosol] + H+ [cytosol] + Phosphate [cytosol] | several | - | - | -
2-Acyl-sn-glycero-3-phosphoethanolamine (n-C12:0) transporter via facilitated diffusion (periplasm) | 2-Acyl-sn-glycero-3-phosphoethanolamine (n-C12:0) [periplasm] → 2-Acyl-sn-glycero-3-phosphoethanolamine (n-C12:0) [cytosol] | several | - | - | -
2-Acyl-sn-glycero-3-phosphoethanolamine (n-C14:0) transporter via facilitated diffusion (periplasm) | 2-Acyl-sn-glycero-3-phosphoethanolamine (n-C14:0) [periplasm] → 2-Acyl-sn-glycero-3-phosphoethanolamine (n-C14:0) [cytosol] | several | - | - | -
2-Acyl-sn-glycero-3-phosphoethanolamine (n-C14:1) transporter via facilitated diffusion (periplasm) | 2-Acyl-sn-glycero-3-phosphoethanolamine (n-C14:1) [periplasm] → 2-Acyl-sn-glycero-3-phosphoethanolamine (n-C14:1) [cytosol] | several | - | - | -
2-Acyl-sn-glycero-3-phosphoethanolamine (n-C16:0) transporter via facilitated diffusion (periplasm) | 2-Acyl-sn-glycero-3-phosphoethanolamine (n-C16:0) [periplasm] → 2-Acyl-sn-glycero-3-phosphoethanolamine (n-C16:0) [cytosol] | several | - | k141_4_308 | -
2-Acyl-sn-glycero-3-phosphoethanolamine (n-C16:1) transporter via facilitated diffusion (periplasm) | 2-Acyl-sn-glycero-3-phosphoethanolamine (n-C16:1) [periplasm] → 2-Acyl-sn-glycero-3-phosphoethanolamine (n-C16:1) [cytosol] | several | - | k141_4_308 | -
2-Acyl-sn-glycero-3-phosphoethanolamine (n-C18:0) transporter via facilitated diffusion (periplasm) | 2-Acyl-sn-glycero-3-phosphoethanolamine (n-C18:0) [periplasm] → 2-Acyl-sn-glycero-3-phosphoethanolamine (n-C18:0) [cytosol] | several | - | k141_4_308 | -
2-Acyl-sn-glycero-3-phosphoethanolamine (n-C18:1) transporter via facilitated diffusion (periplasm) | 2-Acyl-sn-glycero-3-phosphoethanolamine (n-C18:1) [periplasm] → 2-Acyl-sn-glycero-3-phosphoethanolamine (n-C18:1) [cytosol] | several | - | k141_4_308 | -
2-Acyl-sn-glycero-3-phosphoglycerol (n-C12:0) transporter via facilitated diffusion (periplasm) | 2-Acyl-sn-glycero-3-phosphoglycerol (n-C12:0) [periplasm] → 2-Acyl-sn-glycero-3-phosphoglycerol (n-C12:0) [cytosol] | several | - | - | -
2-Acyl-sn-glycero-3-phosphoglycerol (n-C14:1) transporter via facilitated diffusion (periplasm) | 2-Acyl-sn-glycero-3-phosphoglycerol (n-C14:1) [periplasm] → 2-Acyl-sn-glycero-3-phosphoglycerol (n-C14:1) [cytosol] | several | - | - | -
2-Acyl-sn-glycero-3-phosphoglycerol (n-C16:0) transporter via facilitated diffusion (periplasm) | 2-Acyl-sn-glycero-3-phosphoglycerol (n-C16:0) [periplasm] → 2-Acyl-sn-glycero-3-phosphoglycerol (n-C16:0) [cytosol] | several | - | k141_4_308 | -
2-Acyl-sn-glycero-3-phosphoglycerol (n-C16:1) transporter via facilitated diffusion (periplasm) | 2-Acyl-sn-glycero-3-phosphoglycerol (n-C16:1) [periplasm] → 2-Acyl-sn-glycero-3-phosphoglycerol (n-C16:1) [cytosol] | several | - | k141_4_308 | -
2-Acyl-sn-glycero-3-phosphoglycerol (n-C18:0) transporter via facilitated diffusion (periplasm) | 2-Acyl-sn-glycero-3-phosphoglycerol (n-C18:0) [periplasm] → 2-Acyl-sn-glycero-3-phosphoglycerol (n-C18:0) [cytosol] | several | - | k141_4_308 | -
2-Acyl-sn-glycero-3-phosphoglycerol (n-C18:1) transporter via facilitated diffusion (periplasm) | 2-Acyl-sn-glycero-3-phosphoglycerol (n-C18:1) [periplasm] → 2-Acyl-sn-glycero-3-phosphoglycerol (n-C18:1) [cytosol] | several | - | k141_4_308 | -
D Glycerate 2 phosphate phosphate antiporter periplasm | D-Glycerate 2-phosphate [periplasm] + Phosphate [cytosol] → D-Glycerate 2-phosphate [cytosol] + Phosphate [periplasm] | several | - | k141_71_74 | -
3 Phospho D glycerate phosphate antiporter periplasm | 3-Phospho-D-glycerate [periplasm] + Phosphate [cytosol] → 3-Phospho-D-glycerate [cytosol] + Phosphate [periplasm] | several | - | k141_71_74 | -
Adenosine transport in via proton symport (periplasm) | Adenosine [periplasm] + H+ [periplasm] → Adenosine [cytosol] + H+ [cytosol] | several | - | k141_37_31 | -
D-alanyl-D-alanine (DalaDala) transport via ABC system (periplasm) | D-Alanyl-D-alanine [periplasm] + ATP [cytosol] + H2O [cytosol] → ADP [cytosol] + D-Alanyl-D-alanine [cytosol] + H+ [cytosol] + Phosphate [cytosol] | several | - | k141_7_28 | -
L-alanine transport via ABC system (periplasm) | L-Alanine [periplasm] + ATP [cytosol] + H2O [cytosol] → ADP [cytosol] + L-Alanine [cytosol] + H+ [cytosol] + Phosphate [cytosol] | several | - | k141_25_19 or (k141_25_19 and k141_48_179) | -
L-alanine transport in via sodium symport (periplasm) | L-Alanine [periplasm] + Sodium [periplasm] → L-Alanine [cytosol] + Sodium [cytosol] | several | - | k141_62_153 | -
Ampicilin transport  periplasm | Ampicillin [periplasm] → Ampicillin [cytosol] | several | - | - | -
L-aspartate transport via ABC system (periplasm) | L-Aspartate [periplasm] + ATP [cytosol] + H2O [cytosol] → ADP [cytosol] + L-Aspartate [cytosol] + H+ [cytosol] + Phosphate [cytosol] | several | 3.6.3.21 | k141_56_34 or k141_69_161 | -
L-aspartate uptake via facillitated diffusion | L-Aspartate [periplasm] ⇌ L-Aspartate [cytosol] | several | - | k141_59_6 | -
Calcium transport via ABC system (periplasm) | ATP [cytosol] + Calcium [periplasm] + H2O [cytosol] → ADP [cytosol] + Calcium [cytosol] + H+ [cytosol] + Phosphate [cytosol] | several | 3.6.3.8 | k141_26_9 | -
Cadmium (Cd+2) transport out via proton antiport (periplasm) | Cadmium [cytosol] + H+ [periplasm] + Potassium [periplasm] → Cadmium [periplasm] + H+ [cytosol] + Potassium [cytosol] | several | - | k141_29_241 or k141_30_71 or (k141_29_241 and k141_4_20) or (k141_30_71 and k141_4_20) | -
L-Cysteinylglycine (Cys-Gly) transport via ABC system (periplasm) | ATP [cytosol] + Cys Gly [periplasm] + H2O [cytosol] → ADP [cytosol] + Cys Gly [cytosol] + H+ [cytosol] + Phosphate [cytosol] | several | - | k141_7_28 | -
Choline transport via ABC system (periplasm) | ATP [cytosol] + Choline [periplasm] + H2O [cytosol] → ADP [cytosol] + Choline [cytosol] + H+ [cytosol] + Phosphate [cytosol] | several | - | k141_4_389 or k141_56_34 | -
Chloramphenicol transport via diffusion  periplasm to cytosol | Chloramphenicol [periplasm] → Chloramphenicol [cytosol] | several | - | - | -
CO2 transporter via diffusion (periplasm) | CO2 [periplasm] ⇌ CO2 [cytosol] | several | - | none (spontaneous) | -
Cobalt transport out via proton antiporter (periplasm) | Co2+ [cytosol] + H+ [periplasm] + Potassium [periplasm] → Co2+ [periplasm] + H+ [cytosol] + Potassium [cytosol] | several | - | k141_29_241 or k141_30_71 or (k141_29_241 and k141_4_20) or (k141_30_71 and k141_4_20) | -
Copper transport via ABC system (periplasm) | ATP [cytosol] + Copper [periplasm] + H2O [cytosol] → ADP [cytosol] + Copper [cytosol] + H+ [cytosol] + Phosphate [cytosol] | several | 3.6.3.4 | k141_30_93 or (k141_48_142 and k141_48_202) | -
Cytidine transport in via proton symport (periplasm) | Cytidine [periplasm] + H+ [periplasm] → Cytidine [cytosol] + H+ [cytosol] | several | - | k141_37_31 | -
Deoxyadenosine transport in via proton symport (periplasm) | Deoxyadenosine [periplasm] + H+ [periplasm] → Deoxyadenosine [cytosol] + H+ [cytosol] | several | - | k141_37_31 | -
D-alanine transport via ABC peptide transporter | D-Alanine [periplasm] + ATP [cytosol] + H2O [cytosol] → ADP [cytosol] + D-Alanine [cytosol] + H+ [cytosol] + Phosphate [cytosol] | several | - | k141_25_19 and k141_71_66 | -
Deoxycytidine transport in via proton symport (periplasm) | Deoxycytidine [periplasm] + H+ [periplasm] → Deoxycytidine [cytosol] + H+ [cytosol] | several | - | k141_37_31 | -
Deoxyguanosine transport in via proton symport (periplasm) | Deoxyguanosine [periplasm] + H+ [periplasm] → Deoxyguanosine [cytosol] + H+ [cytosol] | several | - | k141_37_31 | -
Deoxyinosine transport in via proton symport (periplasm) | Deoxyinosine [periplasm] + H+ [periplasm] → Deoxyinosine [cytosol] + H+ [cytosol] | several | - | k141_37_31 | -
Deoxyuridine transport in via proton symport (periplasm) | Deoxyuridine [periplasm] + H+ [periplasm] → Deoxyuridine [cytosol] + H+ [cytosol] | several | - | k141_37_31 | -
Fructose-6-phosphate transport via phosphate antiport (periplasm) | D-Fructose 6-phosphate [periplasm] + 2 Phosphate [cytosol] → D-Fructose 6-phosphate [cytosol] + 2 Phosphate [periplasm] | several | - | k141_71_74 | -
Formaldehyde transport via diffusion (periplasm) | Formaldehyde [periplasm] ⇌ Formaldehyde [cytosol] | several | - | none (spontaneous) | -
Iron (III) transport via ABC system (GTP) (periplasm) | Iron (Fe3+) [periplasm] + GTP [cytosol] + H2O [cytosol] → Iron (Fe3+) [cytosol] + GDP [cytosol] + H+ [cytosol] + Phosphate [cytosol] | several | - | k141_56_44 | -
Enterochelin transport2 via ABC system periplasm | ATP [cytosol] + Enterochelin [cytosol] + H2O [cytosol] → ADP [cytosol] + Enterochelin [periplasm] + H+ [cytosol] + Phosphate [cytosol] | several | - | k141_70_35 | -
Fumarate transport via diffusion in (periplasm) | Fumarate [periplasm] ⇌ Fumarate [cytosol] | several | - | k141_59_6 | -
Glucose-6-phosphate transport via phosphate antiport (periplasm) | D-Glucose 6-phosphate [periplasm] + 2 Phosphate [cytosol] → D-Glucose 6-phosphate [cytosol] + 2 Phosphate [periplasm] | several | - | k141_71_74 | -
D-galactose transport in via proton symport (periplasm) | D-Galactose [periplasm] + H+ [periplasm] → D-Galactose [cytosol] + H+ [cytosol] | several | - | k141_62_125 | -
D-Glucosamine 6-phosphate transport via phosphate antiport (periplasm) | D-Glucosamine 6-phosphate [periplasm] + 2 Phosphate [cytosol] → D-Glucosamine 6-phosphate [cytosol] + 2 Phosphate [periplasm] | several | - | k141_71_74 | -
D-glucuronate transport via proton symport, reversible (periplasm) | D-Glucuronate [periplasm] + H+ [periplasm] → D-Glucuronate [cytosol] + H+ [cytosol] | several | - | k141_4_290 | -
D-glucose transport in via proton symport (periplasm) | D-Glucose [periplasm] + H+ [periplasm] → D-Glucose [cytosol] + H+ [cytosol] | several | - | k141_62_125 | -
L-glutamine transport via ABC system (periplasm) | ATP [cytosol] + L-Glutamine [periplasm] + H2O [cytosol] → ADP [cytosol] + L-Glutamine [cytosol] + H+ [cytosol] + Phosphate [cytosol] | several | 3.6.3.21 | k141_56_34 or k141_69_161 | -
L-glutamate transport via ABC system (periplasm) | ATP [cytosol] + L-Glutamate [periplasm] + H2O [cytosol] → ADP [cytosol] + L-Glutamate [cytosol] + H+ [cytosol] + Phosphate [cytosol] | several | 3.6.3.21 | k141_56_34 or k141_69_161 | -
Glycerol-3-phosphate : phosphate antiporter (periplasm) | Glycerol 3-phosphate [periplasm] + Phosphate [cytosol] → Glycerol 3-phosphate [cytosol] + Phosphate [periplasm] | several | - | k141_71_74 | -
Glycerol transport via channel (periplasm) | Glycerol [cytosol] ⇌ Glycerol [periplasm] | several | - | none (spontaneous) | -
Glycine transport in via sodium symport (periplasm) | Glycine [periplasm] + Sodium [periplasm] → Glycine [cytosol] + Sodium [cytosol] | several | - | k141_62_153 | -
Guanosine transport in via proton symport (periplasm) | Guanosine [periplasm] + H+ [periplasm] → Guanosine [cytosol] + H+ [cytosol] | several | - | k141_37_31 | -
Glutathione export via ABC system (cytoplasm to periplasm) | ATP [cytosol] + Reduced glutathione [cytosol] + H2O [cytosol] → ADP [cytosol] + Reduced glutathione [periplasm] + H+ [cytosol] + Phosphate [cytosol] | several | - | k141_70_35 | -
H2O transport via diffusion (periplasm) | H2O [periplasm] ⇌ H2O [cytosol] | several | - | none (spontaneous) | -
Hydrogen transport diffusion (periplasm) | Hydrogen [periplasm] ⇌ Hydrogen [cytosol] | several | - | none (spontaneous) | -
Mercury  Hg2  transport via diffusion  periplasm to cytoplasm | Mercury charged 2 [periplasm] → Mercury charged 2 [cytosol] | several | - | - | -
H+/K+ gastric/non-gastric P-ATPase and ABC ATPase (periplasm) | ATP [cytosol] + H2O [cytosol] + Potassium [periplasm] → ADP [cytosol] + H+ [periplasm] + Potassium [cytosol] + Phosphate [cytosol] | several | 3.6.3.10, 3.6.3.12 | k141_62_117 and k141_62_118 and k141_62_119 | -
L-isoleucine transport via ABC system (periplasm) | ATP [cytosol] + H2O [cytosol] + L-Isoleucine [periplasm] → ADP [cytosol] + H+ [cytosol] + L-Isoleucine [cytosol] + Phosphate [cytosol] | several | - | k141_25_19 or k141_48_179 or k141_69_161 or (k141_25_19 and k141_48_179) or (k141_25_19 and k141_71_66) | -
Indole transport via proton symport, irreversible (periplasm) | H+ [periplasm] + Indole [periplasm] → H+ [cytosol] + Indole [cytosol] | several | - | k141_48_119 or k141_56_47 or (k141_30_71 and k141_48_119) or (k141_30_71 and k141_56_47) | -
Inosine transport in via proton symport (periplasm) | H+ [periplasm] + Inosine [periplasm] → H+ [cytosol] + Inosine [cytosol] | several | - | k141_37_31 | -
Lactose transport via proton aniport (periplasm) | H+ [periplasm] + Lactose [cytosol] → H+ [cytosol] + Lactose [periplasm] | several | - | k141_69_169 | -
L-leucine transport via ABC system (periplasm) | ATP [cytosol] + H2O [cytosol] + L-Leucine [periplasm] → ADP [cytosol] + H+ [cytosol] + L-Leucine [cytosol] + Phosphate [cytosol] | several | - | k141_25_19 or k141_48_179 or k141_69_161 or (k141_25_19 and k141_48_179) or (k141_25_19 and k141_71_66) | -
L-lysine transport via ABC system (periplasm) | ATP [cytosol] + H2O [cytosol] + L-Lysine [periplasm] → ADP [cytosol] + H+ [cytosol] + L-Lysine [cytosol] + Phosphate [cytosol] | several | 3.6.3.21 | k141_69_161 | -
L-Lyxose transport via proton symport (periplasm) | H+ [periplasm] + L-Lyxose [periplasm] → H+ [cytosol] + L-Lyxose [cytosol] | several | - | k141_4_253 | -
Mannose-6-phosphate transport via phosphate antiport (periplasm) | D-Mannose 6-phosphate [periplasm] + 2 Phosphate [cytosol] → D-Mannose 6-phosphate [cytosol] + 2 Phosphate [periplasm] | several | - | k141_71_74 | -
Methanol reversible transport via diffusion (periplasm) | Methanol [periplasm] ⇌ Methanol [cytosol] | several | - | none (spontaneous) | -
L-methionine transport via ABC system (periplasm) | ATP [cytosol] + H2O [cytosol] + L-Methionine [periplasm] → ADP [cytosol] + H+ [cytosol] + L-Methionine [cytosol] + Phosphate [cytosol] | several | - | k141_29_202 or k141_4_457 or k141_69_161 | -
Magnesium transport in via proton symport (periplasm) | H+ [periplasm] + Magnesium [periplasm] → H+ [cytosol] + Magnesium [cytosol] | several | - | k141_4_432 | -
Manganese (Mn+2) transport in via proton symport (periplasm) | H+ [periplasm] + Manganese [periplasm] → H+ [cytosol] + Manganese [cytosol] | several | - | k141_23_2 or k141_48_202 | -
Passive diffusion | M-Xylene [periplasm] ⇌ M-Xylene [cytosol] | several | - | - | -
Ammonia transport out via proton antiport | H+ [periplasm] + Ammonium [cytosol] → H+ [cytosol] + Ammonium [periplasm] | several | - | k141_31_14 | -
Nickel transport out via antiport (periplasm) | H+ [periplasm] + Potassium [periplasm] + Nickel [cytosol] → H+ [cytosol] + Potassium [cytosol] + Nickel [periplasm] | several | - | k141_29_241 or k141_30_71 or (k141_29_241 and k141_4_20) or (k141_30_71 and k141_4_20) | -
Phosphatidate transport via ABC system (n-C12:0, periplasm) | ATP [cytosol] + H2O [cytosol] + 1,2-didodecanoyl-sn-glycerol 3-phosphate [cytosol] → ADP [cytosol] + H+ [cytosol] + 1,2-didodecanoyl-sn-glycerol 3-phosphate [periplasm] + Phosphate [cytosol] | several | - | k141_70_35 | -
Phosphatidate transport via ABC system (n-C14:0, periplasm) | ATP [cytosol] + H2O [cytosol] + 1,2-ditetradecanoyl-sn-glycerol 3-phosphate [cytosol] → ADP [cytosol] + H+ [cytosol] + 1,2-ditetradecanoyl-sn-glycerol 3-phosphate [periplasm] + Phosphate [cytosol] | several | - | k141_70_35 | -
Phosphatidate transport via ABC system (n-C14:1, periplasm) | ATP [cytosol] + H2O [cytosol] + 1,2-ditetradec-7-enoyl-sn-glycerol 3-phosphate [cytosol] → ADP [cytosol] + H+ [cytosol] + 1,2-ditetradec-7-enoyl-sn-glycerol 3-phosphate [periplasm] + Phosphate [cytosol] | several | - | k141_70_35 | -
Phosphatidate transport via ABC system (n-C16:0, periplasm) | ATP [cytosol] + H2O [cytosol] + 1,2-dihexadecanoyl-sn-glycerol 3-phosphate [cytosol] → ADP [cytosol] + H+ [cytosol] + 1,2-dihexadecanoyl-sn-glycerol 3-phosphate [periplasm] + Phosphate [cytosol] | several | - | k141_70_35 | -
Phosphatidate transport via ABC system (n-C16:1, periplasm) | ATP [cytosol] + H2O [cytosol] + 1,2-dihexadec-9-enoyl-sn-glycerol 3-phosphate [cytosol] → ADP [cytosol] + H+ [cytosol] + 1,2-dihexadec-9-enoyl-sn-glycerol 3-phosphate [periplasm] + Phosphate [cytosol] | several | - | k141_70_35 | -
Phosphatidate transport via ABC system (n-C18:0, periplasm) | ATP [cytosol] + H2O [cytosol] + 1,2-dioctadecanoyl-sn-glycerol 3-phosphate [cytosol] → ADP [cytosol] + H+ [cytosol] + 1,2-dioctadecanoyl-sn-glycerol 3-phosphate [periplasm] + Phosphate [cytosol] | several | - | k141_70_35 | -
Phosphatidate transport via ABC system (n-C18:1, periplasm) | ATP [cytosol] + H2O [cytosol] + 1,2-dioctadec-11-enoyl-sn-glycerol 3-phosphate [cytosol] → ADP [cytosol] + H+ [cytosol] + 1,2-dioctadec-11-enoyl-sn-glycerol 3-phosphate [periplasm] + Phosphate [cytosol] | several | - | k141_70_35 | -
Phosphatidylethanolamine transport via ABC system (n-C12:0, periplasm) | ATP [cytosol] + H2O [cytosol] + Phosphatidylethanolamine (didodecanoyl, n-C12:0) [cytosol] → ADP [cytosol] + H+ [cytosol] + Phosphatidylethanolamine (didodecanoyl, n-C12:0) [periplasm] + Phosphate [cytosol] | several | - | k141_70_35 | -
Phosphatidylethanolamine transport via ABC system (n-C14:0, periplasm) | ATP [cytosol] + H2O [cytosol] + Phosphatidylethanolamine (ditetradecanoyl, n-C14:0) [cytosol] → ADP [cytosol] + H+ [cytosol] + Phosphatidylethanolamine (ditetradecanoyl, n-C14:0) [periplasm] + Phosphate [cytosol] | several | - | k141_70_35 | -
Phosphatidylethanolamine transport via ABC system (n-C14:1, periplasm) | ATP [cytosol] + H2O [cytosol] + Phosphatidylethanolamine (ditetradec-7-enoyl, n-C14:1) [cytosol] → ADP [cytosol] + H+ [cytosol] + Phosphatidylethanolamine (ditetradec-7-enoyl, n-C14:1) [periplasm] + Phosphate [cytosol] | several | - | k141_70_35 | -
Phosphatidylethanolamine transport via ABC system (n-C16:0, periplasm) | ATP [cytosol] + H2O [cytosol] + Phosphatidylethanolamine (dihexadecanoyl, n-C16:0) [cytosol] → ADP [cytosol] + H+ [cytosol] + Phosphatidylethanolamine (dihexadecanoyl, n-C16:0) [periplasm] + Phosphate [cytosol] | several | - | k141_70_35 | -
Phosphatidylethanolamine transport via ABC system (n-C16:1, periplasm) | ATP [cytosol] + H2O [cytosol] + Phosphatidylethanolamine (dihexadec-9enoyl, n-C16:1) [cytosol] → ADP [cytosol] + H+ [cytosol] + Phosphatidylethanolamine (dihexadec-9enoyl, n-C16:1) [periplasm] + Phosphate [cytosol] | several | - | k141_70_35 | -
Phosphatidylethanolamine transport via ABC system (n-C18:0, periplasm) | ATP [cytosol] + H2O [cytosol] + Phosphatidylethanolamine (dioctadecanoyl, n-C18:0) [cytosol] → ADP [cytosol] + H+ [cytosol] + Phosphatidylethanolamine (dioctadecanoyl, n-C18:0) [periplasm] + Phosphate [cytosol] | several | - | k141_70_35 | -
Phosphatidylethanolamine transport via ABC system (n-C18:1, periplasm) | ATP [cytosol] + H2O [cytosol] + Phosphatidylethanolamine (dioctadec-11-enoyl, n-C18:1) [cytosol] → ADP [cytosol] + H+ [cytosol] + Phosphatidylethanolamine (dioctadec-11-enoyl, n-C18:1) [periplasm] + Phosphate [cytosol] | several | - | k141_70_35 | -
Phosphoenolpyruvate phosphate antiporter periplasm | Phosphoenolpyruvate [periplasm] + Phosphate [cytosol] → Phosphoenolpyruvate [cytosol] + Phosphate [periplasm] | several | - | k141_71_74 | -
N-Acetyl-D-glucosamine transport via PEP:Pyr PTS  (periplasm) | N-Acetyl-D-glucosamine [periplasm] + Phosphoenolpyruvate [cytosol] → N-Acetyl-D-glucosamine 6-phosphate [cytosol] + Pyruvate [cytosol] | several | - | k141_56_61 or (k141_56_61 and k141_56_62) | -
Cellobiose transport via PEPPyr PTS | Cellobiose [extracellular space] + Phosphoenolpyruvate [cytosol] → 6-Phospho-beta-D-glucosyl-(1,4)-D-glucose [cytosol] + Pyruvate [cytosol] | several | - | k141_56_62 or (k141_56_61 and k141_56_62) | -
Fructose transport via PEP:Pyr PTS (f6p generating) (periplasm) | D-Fructose [periplasm] + Phosphoenolpyruvate [cytosol] → D-Fructose 6-phosphate [cytosol] + Pyruvate [cytosol] | several | - | k141_56_61 or (k141_56_61 and k141_56_62) | -
D-fructose transport via PEP:Pyr PTS (periplasm) | D-Fructose [periplasm] + Phosphoenolpyruvate [cytosol] → D-Fructose 1-phosphate [cytosol] + Pyruvate [cytosol] | several | - | k141_56_62 or (k141_56_60 and k141_56_61) or (k141_56_60 and k141_56_61 and k141_56_62) | -
D-glucose transport via PEP:Pyr PTS (periplasm) | D-Glucose [periplasm] + Phosphoenolpyruvate [cytosol] → D-Glucose 6-phosphate [cytosol] + Pyruvate [cytosol] | several | - | k141_56_61 or (k141_56_61 and k141_56_62) | -
Mannitol transport via PEP:Pyr PTS (periplasm) | D-Mannitol [periplasm] + Phosphoenolpyruvate [cytosol] → D-Mannitol 1-phosphate [cytosol] + Pyruvate [cytosol] | several | - | (k141_56_60 and k141_56_61) or (k141_56_61 and k141_56_62) or (k141_56_60 and k141_56_61 and k141_56_62) | -
Phosphatidylglycerol transport via ABC system (n-C12:0, periplasm) | ATP [cytosol] + H2O [cytosol] + Phosphatidylglycerol (didodecanoyl, n-C12:0) [cytosol] → ADP [cytosol] + H+ [cytosol] + Phosphatidylglycerol (didodecanoyl, n-C12:0) [periplasm] + Phosphate [cytosol] | several | - | k141_70_35 | -
Phosphatidylglycerol transport via ABC system (n-C14:0, periplasm) | ATP [cytosol] + H2O [cytosol] + Phosphatidylglycerol (ditetradecanoyl, n-C14:0) [cytosol] → ADP [cytosol] + H+ [cytosol] + Phosphatidylglycerol (ditetradecanoyl, n-C14:0) [periplasm] + Phosphate [cytosol] | several | - | k141_70_35 | -
Phosphatidylglycerol transport via ABC system (n-C14:1, periplasm) | ATP [cytosol] + H2O [cytosol] + Phosphatidylglycerol (ditetradec-7-enoyl, n-C14:1) [cytosol] → ADP [cytosol] + H+ [cytosol] + Phosphatidylglycerol (ditetradec-7-enoyl, n-C14:1) [periplasm] + Phosphate [cytosol] | several | - | k141_70_35 | -
Phosphatidylglycerol transport via ABC system (n-C16:0, periplasm) | ATP [cytosol] + H2O [cytosol] + Phosphatidylglycerol (dihexadecanoyl, n-C16:0) [cytosol] → ADP [cytosol] + H+ [cytosol] + Phosphatidylglycerol (dihexadecanoyl, n-C16:0) [periplasm] + Phosphate [cytosol] | several | - | k141_70_35 | -
Phosphatidylglycerol transport via ABC system (n-C16:1, periplasm) | ATP [cytosol] + H2O [cytosol] + Phosphatidylglycerol (dihexadec-9-enoyl, n-C16:1) [cytosol] → ADP [cytosol] + H+ [cytosol] + Phosphatidylglycerol (dihexadec-9-enoyl, n-C16:1) [periplasm] + Phosphate [cytosol] | several | - | k141_70_35 | -
Phosphatidylglycerol transport via ABC system (n-C18:0, periplasm) | ATP [cytosol] + H2O [cytosol] + Phosphatidylglycerol (dioctadecanoyl, n-C18:0) [cytosol] → ADP [cytosol] + H+ [cytosol] + Phosphatidylglycerol (dioctadecanoyl, n-C18:0) [periplasm] + Phosphate [cytosol] | several | - | k141_70_35 | -
Phosphatidylglycerol transport via ABC system (n-C18:1, periplasm) | ATP [cytosol] + H2O [cytosol] + Phosphatidylglycerol (dioctadec-11-enoyl, n-C18:1) [cytosol] → ADP [cytosol] + H+ [cytosol] + Phosphatidylglycerol (dioctadec-11-enoyl, n-C18:1) [periplasm] + Phosphate [cytosol] | several | - | k141_70_35 | -
Phosphatidylglycerophosphate transport via ABC system (n-C12:0, periplasm) | ATP [cytosol] + H2O [cytosol] + Phosphatidylglycerophosphate (didodecanoyl, n-C12:0) [cytosol] → ADP [cytosol] + H+ [cytosol] + Phosphatidylglycerophosphate (didodecanoyl, n-C12:0) [periplasm] + Phosphate [cytosol] | several | - | k141_70_35 | -
Phosphatidylglycerophosphate transport via ABC system (n-C14:0, periplasm) | ATP [cytosol] + H2O [cytosol] + Phosphatidylglycerophosphate (ditetradecanoyl, n-C14:0) [cytosol] → ADP [cytosol] + H+ [cytosol] + Phosphatidylglycerophosphate (ditetradecanoyl, n-C14:0) [periplasm] + Phosphate [cytosol] | several | - | k141_70_35 | -
Phosphatidylglycerophosphate transport via ABC system (n-C14:1, periplasm) | ATP [cytosol] + H2O [cytosol] + Phosphatidylglycerophosphate (ditetradec-7-enoyl, n-C14:1) [cytosol] → ADP [cytosol] + H+ [cytosol] + Phosphatidylglycerophosphate (ditetradec-7-enoyl, n-C14:1) [periplasm] + Phosphate [cytosol] | several | - | k141_70_35 | -
Phosphatidylglycerophosphate transport via ABC system (n-C16:0, periplasm) | ATP [cytosol] + H2O [cytosol] + Phosphatidylglycerophosphate (dihexadecanoyl, n-C16:0) [cytosol] → ADP [cytosol] + H+ [cytosol] + Phosphatidylglycerophosphate (dihexadecanoyl, n-C16:0) [periplasm] + Phosphate [cytosol] | several | - | k141_70_35 | -
Phosphatidylglycerophosphate transport via ABC system (n-C16:1, periplasm) | ATP [cytosol] + H2O [cytosol] + Phosphatidylglycerophosphate (dihexadec-9-enoyl, n-C16:1) [cytosol] → ADP [cytosol] + H+ [cytosol] + Phosphatidylglycerophosphate (dihexadec-9-enoyl, n-C16:1) [periplasm] + Phosphate [cytosol] | several | - | k141_70_35 | -
Phosphatidylglycerophosphate transport via ABC system (n-C18:0, periplasm) | ATP [cytosol] + H2O [cytosol] + Phosphatidylglycerophosphate (dioctadecanoyl, n-C18:0) [cytosol] → ADP [cytosol] + H+ [cytosol] + Phosphatidylglycerophosphate (dioctadecanoyl, n-C18:0) [periplasm] + Phosphate [cytosol] | several | - | k141_70_35 | -
Phosphatidylglycerophosphate transport via ABC system (n-C18:1, periplasm) | ATP [cytosol] + H2O [cytosol] + Phosphatidylglycerophosphate (dioctadec-11-enoyl, n-C18:1) [cytosol] → ADP [cytosol] + H+ [cytosol] + Phosphatidylglycerophosphate (dioctadec-11-enoyl, n-C18:1) [periplasm] + Phosphate [cytosol] | several | - | k141_70_35 | -
Protoheme transport via ABC system  periplasm to cytosol | ATP [cytosol] + H2O [cytosol] + Protoheme [periplasm] → ADP [cytosol] + H+ [cytosol] + Protoheme [cytosol] + Phosphate [cytosol] | several | - | k141_62_276 | -
Inorganic diphosphatase (one proton translocation) (periplasm) | H2O [cytosol] + Diphosphate [cytosol] → H+ [periplasm] + 2 Phosphate [cytosol] | several | 3.6.1.1 | k141_29_46 | -
L-Prolinylglycine (Pro-Gly) transport via ABC system (periplasm) | ATP [cytosol] + H2O [cytosol] + L-Prolinylglycine [periplasm] → ADP [cytosol] + H+ [cytosol] + Phosphate [cytosol] + L-Prolinylglycine [cytosol] | several | - | k141_7_28 | -
Putrescine transport via ABC system (periplasm) | ATP [cytosol] + H2O [cytosol] + Putrescine [periplasm] → ADP [cytosol] + H+ [cytosol] + Phosphate [cytosol] + Putrescine [cytosol] | several | 3.6.3.31 | k141_56_34 or k141_71_70 | -
P methyltoluene passive diffusion | P-methyltoluene [periplasm] → P-methyltoluene [cytosol] | several | - | - | -
R 3 Hydroxy acid transport diffusion C120   periplasm | 3 Hydroxydodecanoic acid [periplasm] ⇌ 3 Hydroxydodecanoic acid [cytosol] | several | - | - | -
R 3 Hydroxy acid transport diffusion C50   periplasm | 3 Hydroxypentanoic acid [periplasm] ⇌ 3 Hydroxypentanoic acid [cytosol] | several | - | - | -
L-rhamnose transport via proton symport (periplasm) | H+ [periplasm] + L-Rhamnose [periplasm] → H+ [cytosol] + L-Rhamnose [cytosol] | several | - | k141_4_253 | -
Salmochelin S4 transport via ABC system periplasm | ATP [cytosol] + H2O [cytosol] + Salmochelin-S4 [cytosol] → ADP [cytosol] + H+ [cytosol] + Phosphate [cytosol] + Salmochelin-S4 [periplasm] | several | - | k141_70_35 | -
Sulfite transport via ABC system (periplasm) | ATP [cytosol] + H2O [cytosol] + Sulfite [periplasm] → ADP [cytosol] + H+ [cytosol] + Phosphate [cytosol] + Sulfite [cytosol] | several | - | k141_29_202 or k141_7_28 | -
Spermidine transport via ABC system (periplasm) | ATP [cytosol] + H2O [cytosol] + Spermidine [periplasm] → ADP [cytosol] + H+ [cytosol] + Phosphate [cytosol] + Spermidine [cytosol] | several | 3.6.3.31 | k141_56_34 | -
Succinate transport via diffusion in (periplasm) | Succinate [periplasm] ⇌ Succinate [cytosol] | several | - | k141_59_6 | -
Thymidine transport in via proton symport (periplasm) | H+ [periplasm] + Thymidine [periplasm] → H+ [cytosol] + Thymidine [cytosol] | several | - | k141_37_31 | -
L-threonine transport via ABC system (periplasm) | ATP [cytosol] + H2O [cytosol] + L-Threonine [periplasm] → ADP [cytosol] + H+ [cytosol] + Phosphate [cytosol] + L-Threonine [cytosol] | several | - | k141_25_19 or k141_48_179 or (k141_25_19 and k141_48_179) | -
Trinitrotoluene transport via diffusion  periplasm to cytosol  irreversible | 2 4 6 Trinitrotoluene [periplasm] → 2 4 6 Trinitrotoluene [cytosol] | several | - | - | -
Toluene transport via diffusion | Toluene [periplasm] → Toluene [cytosol] | several | - | - | -
Tetracycline transport | H+ [periplasm] + Tetracycline [periplasm] → H+ [cytosol] + Tetracycline [cytosol] | several | - | - | -
Uridine transport in via proton symport (periplasm) | H+ [periplasm] + Uridine [periplasm] → H+ [cytosol] + Uridine [cytosol] | several | - | k141_37_31 | -
L-valine transport via ABC system (periplasm) | ATP [cytosol] + H2O [cytosol] + L-Valine [periplasm] → ADP [cytosol] + H+ [cytosol] + Phosphate [cytosol] + L-Valine [cytosol] | several | - | k141_25_19 or k141_48_179 or k141_69_161 or (k141_25_19 and k141_48_179) or (k141_25_19 and k141_71_66) | -
Xanthosine transport via proton symport (periplasm) | H+ [periplasm] + Xanthosine [periplasm] → H+ [cytosol] + Xanthosine [cytosol] | several | - | k141_37_31 | -
D-xylose transport in via proton symport (periplasm) | H+ [periplasm] + D-Xylose [periplasm] → H+ [cytosol] + D-Xylose [cytosol] | several | - | k141_62_125 | -
Zinc transport out via antiport (periplasm) | H+ [periplasm] + Potassium [periplasm] + Zinc [cytosol] → H+ [cytosol] + Potassium [cytosol] + Zinc [periplasm] | several | - | k141_29_241 or k141_30_71 or (k141_29_241 and k141_4_20) or (k141_30_71 and k141_4_20) | -
L-arabinose transport via ABC system (periplasm) | L-Arabinose [periplasm] + ATP [cytosol] + H2O [cytosol] → ADP [cytosol] + L-Arabinose [cytosol] + H+ [cytosol] + Phosphate [cytosol] | several | 3.6.3.17 | k141_71_66 | -
L-arabinose transport via proton antiport (periplasm) | L-Arabinose [cytosol] + H+ [periplasm] → L-Arabinose [periplasm] + H+ [cytosol] | several | - | k141_69_169 | -
L-arabinose transport via proton symport (periplasm) | L-Arabinose [periplasm] + H+ [periplasm] → L-Arabinose [cytosol] + H+ [cytosol] | several | - | k141_31_19 or k141_62_125 | -
Chromate transport via ABC system (periplasm) | ATP [cytosol] + Chromate [periplasm] + H2O [cytosol] → ADP [cytosol] + Chromate [cytosol] + H+ [cytosol] + Phosphate [cytosol] | several | - | k141_29_202 or k141_7_28 | -
Chromate transport out via proton antiport (cytoplasm to periplasm) | Chromate [cytosol] + H+ [periplasm] → Chromate [periplasm] + H+ [cytosol] | several | - | k141_53_12 and k141_53_13 | -
L-cysteine export via ABC system (cytoplasm to periplasm) | ATP [cytosol] + L-Cysteine [cytosol] + H2O [cytosol] → ADP [cytosol] + L-Cysteine [periplasm] + H+ [cytosol] + Phosphate [cytosol] | several | 3.6.3.21 | k141_70_35 | -
L-cysteine uptake via ABC system (periplasm) | ATP [cytosol] + L-Cysteine [periplasm] + H2O [cytosol] → ADP [cytosol] + L-Cysteine [cytosol] + H+ [cytosol] + Phosphate [cytosol] | several | 3.6.3.21 | k141_4_457 | -
L-cysteine export via facilitated transport | L-Cysteine [cytosol] → L-Cysteine [periplasm] | several | - | k141_29_208 | -
D-arabinose transport via ABC system (periplasm) | D Arabinose [periplasm] + ATP [cytosol] + H2O [cytosol] → ADP [cytosol] + D Arabinose [cytosol] + H+ [cytosol] + Phosphate [cytosol] | several | - | k141_71_66 | -
D-arabinose transport via proton antiport (periplasm) | D Arabinose [cytosol] + H+ [periplasm] → D Arabinose [periplasm] + H+ [cytosol] | several | - | k141_69_169 | -
D-arabinose transport via proton symport (periplasm) | D Arabinose [periplasm] + H+ [periplasm] → D Arabinose [cytosol] + H+ [cytosol] | several | - | k141_31_19 or k141_62_125 | -
Iron (II) transport via ABC system (GTP) (periplasm) | Fe2+ [periplasm] + GTP [cytosol] + H2O [cytosol] → Fe2+ [cytosol] + GDP [cytosol] + H+ [cytosol] + Phosphate [cytosol] | several | - | k141_56_44 | -
Iron(II) transport out via antiport (periplasm) | Fe2+ [cytosol] + H+ [periplasm] + Potassium [periplasm] → Fe2+ [periplasm] + H+ [cytosol] + Potassium [cytosol] | several | - | k141_29_241 or k141_30_71 or (k141_29_241 and k141_4_20) or (k141_30_71 and k141_4_20) | -
Formate transport via proton symport (uptake only, periplasm) | Formate [periplasm] + H+ [periplasm] → Formate [cytosol] + H+ [cytosol] | several | - | k141_29_169 | -
Formate transport via diffusion (cytoplasm to periplasm) | Formate [cytosol] → Formate [periplasm] | several | - | k141_29_169 | -
Glycine betaine transport via ABC system (periplasm) | ATP [cytosol] + Glycine betaine [periplasm] + H2O [cytosol] → ADP [cytosol] + Glycine betaine [cytosol] + H+ [cytosol] + Phosphate [cytosol] | several | - | k141_25_19 or k141_4_389 or k141_56_34 | -
Glycine betaine transport via proton antiport (periplasm) | Glycine betaine [cytosol] + H+ [periplasm] → Glycine betaine [periplasm] + H+ [cytosol] | several | - | - | -
Melibiose transport in via symport (periplasm) | H+ [periplasm] + Melibiose [periplasm] → H+ [cytosol] + Melibiose [cytosol] | several | - | - | -
Melibiose transport in via antiport (periplasm) | H+ [periplasm] + Melibiose [cytosol] → H+ [cytosol] + Melibiose [periplasm] | several | - | k141_69_169 | -

Genes: k141_4_308, k141_71_74, k141_56_61, k141_56_62, k141_37_31, k141_7_28, k141_25_19, k141_48_179, k141_62_153, k141_71_66, k141_31_19, k141_62_125, k141_69_169, k141_56_34, k141_69_161, k141_59_6, k141_26_9, k141_29_241, k141_30_71, k141_4_20, k141_4_389, k141_29_202, k141_53_12, k141_53_13, k141_30_93, k141_48_142, k141_48_202, k141_70_35, k141_4_457, k141_29_208, k141_56_44, k141_29_169, k141_56_60, k141_4_290, k141_62_117, k141_62_118, k141_62_119, k141_48_119, k141_56_47, k141_4_253, k141_4_432, k141_23_2, k141_31_14, k141_62_276, k141_29_46, k141_71_70

Subsystem: Transport, Inner Membrane